AGORA2 Escherichia coli O25b H4 ST131 str EC958: genome-scale metabolic model of Escherichia coli O25b H4 ST131 str EC958 (version 2.01)
AGORA2 reconstructs the metabolism of human-associated microbes: drafts from KBase/ModelSEED refined with the DEMETER pipeline (Heinken et al. 2023, PMID 36658342).

The model has 3150 reactions, 2574 metabolites and 951 genes. Metabolites by compartment: cytosol 1482, extracellular space 546, periplasm 546.

Subsystems (reactions, genes):
- Transport, periplasmatic: 1131, 0
- Exchange/demand reaction: 568, 105
- Glycerophospholipid metabolism: 191, 27
- Drug metabolism: 182, 4
- Fatty acid synthesis: 127, 13
- Nucleotide interconversion: 77, 48
- Cell wall biosynthesis: 37, 25
- Reactions with no subsystem: 36, 12
- Arginine and proline metabolism: 35, 31
- Glycolysis/gluconeogenesis: 33, 47
- Lipopolysaccharide biosynthesis: 30, 24
- Valine, leucine, and isoleucine metabolism: 28, 30
- Ubiquinone and other terpenoid-quinone biosynthesis: 28, 19
- Pentose phosphate pathway: 27, 27
- Citric acid cycle: 25, 41
- Pyruvate metabolism: 24, 42
- Folate metabolism: 24, 20
- Pyrimidine synthesis: 23, 17
- Phenylalanine metabolism: 22, 23
- Glycine, serine, alanine, and threonine metabolism: 21, 26
- Methionine and cysteine metabolism: 20, 23
- Vitamin B12 metabolism: 20, 11
- Starch and sucrose metabolism: 20, 15
- Fructose and mannose metabolism: 19, 19
- Peptide metabolism: 18, 8
- NAD metabolism: 18, 18
- Biotin metabolism: 17, 9
- Pentose and glucuronate interconversions: 16, 20
- Terpenoid backbone biosynthesis: 16, 10
- Lysine metabolism: 15, 14
- Purine catabolism: 15, 17
- Vitamin B6 metabolism: 14, 16
- Thiamine metabolism: 14, 14
- Vitamin B2 metabolism: 14, 15
- Glyoxylate and dicarboxylate metabolism: 14, 24
- Aminosugar metabolism: 13, 13
- Purine synthesis: 13, 11
- CoA synthesis: 12, 10
- Histidine metabolism: 12, 9
- Pyrimidine catabolism: 12, 8
- Propanoate metabolism: 11, 13
- Tryptophan metabolism: 11, 13
- Galactose metabolism: 11, 13
- Glutamate metabolism: 10, 15
- Fatty acid oxidation: 10, 8
- Alanine and aspartate metabolism: 10, 14
- Heme synthesis: 9, 8
- Butanoate metabolism: 8, 10
- Glutathione metabolism: 8, 13
- Sulfur metabolism: 8, 10
- Urea cycle: 7, 9
- Ascorbate and aldarate metabolism: 6, 4
- Tyrosine metabolism: 6, 9
- Unassigned: 5, 4
- Nucleotide salvage pathway: 4, 4
- Others: 4, 4
- Cholesterol metabolism: 4, 3
- Bile acid metabolism: 3, 0
- Tetrahydrobiopterin metabolism: 3, 2
- Plant polysaccharide degradation: 3, 1
- Inositol phosphate metabolism: 3, 1
- Nitrogen metabolism: 3, 2
- ROS detoxification: 3, 6
- Aminobenzoate degradation: 2, 2
- Beta-alanine metabolism: 2, 2
- Biosynthesis of siderophore group nonribosomal peptides: 2, 3
- Nucleotide sugar metabolism: 2, 5
- tRNA Charging: 2, 2
- Carbon fixation pathways in prokaryotes: 1, 2
- Benzoate degradation: 1, 0
- Transport, extracellular: 1, 0
- Heparan sulfate degradation: 1, 1
- Miscellaneous: 1, 1
- Squalene and cholesterol synthesis: 1, 1
- Oxidative phosphorylation: 1, 1
- Selenoamino acid metabolism: 1, 1
- Naphthalene degradation: 1, 4